One subsystem of Genome-scale metabolic model of Rhodotorula toruloides (SysBioChalmers/MESBcourse), a genome-scale metabolic model of Rhodotorula toruloides NP11: 12 reactions and 23 genes.

1. acetyl-CoA ACP transacylase
   acetyl-CoA + ACP1 ⇌ acetyl-ACP + CoA  (mitochondrion)
   Genes: RHTO_01048
   KEGG R01624; MetaNetX MNXR95376
   Note: Included by getModelFromHomology

2. ATP synthase, EC 3.6.3.14
   ADP [mitochondrion] + 3 H+ [cytoplasm] + phosphate [mitochondrion] → ATP [mitochondrion] + 2 H+ [mitochondrion] + H2O [mitochondrion]
   Rhea 13065;24440; KEGG R00086; MetaNetX MNXR96131;MNXR102870;MNXR123954;MNXR126199;MNXR132719;MNXR132720
   Note: Modeling reaction required for intercellular transport, gene unknown

3. ATPase, cytosolic, EC 3.6.1.5, 3.6.3.6
   ATP [cytoplasm] + H2O [cytoplasm] → ADP [cytoplasm] + H+ [extracellular] + phosphate [cytoplasm]
   Genes: RHTO_00390
   Rhea 13065;24440; KEGG R00086; MetaNetX MNXR96131;MNXR102870;MNXR126199
   Note: Included by getModelFromHomology

4. Heme O synthase, EC 2.5.1.-
   farnesyl diphosphate + ferroheme b + H2O → diphosphate + heme o  (mitochondrion)
   Genes: RHTO_04291
   Rhea 28070; MetaNetX MNXR100596
   Note: Included by getModelFromHomology

5. inorganic diphosphatase, EC 3.6.1.1
   diphosphate + H2O → H+ + 2 phosphate  (cytoplasm)
   Genes: RHTO_00177
   Rhea 24576; KEGG R00004; MetaNetX MNXR100808
   Note: Included by getModelFromHomology

6. inorganic diphosphatase, EC 3.6.1.1
   diphosphate + H2O → H+ + 2 phosphate  (mitochondrion)
   Genes: RHTO_00177
   Rhea 24576; KEGG R00004; MetaNetX MNXR100808
   Note: Included by getModelFromHomology

7. succinate dehydrogenase (ubiquinone-6), EC 1.3.5.1
   succinate + ubiquinone-6 ⇌ fumarate + ubiquinol-6  (mitochondrion)
   Genes: RHTO_00723 and RHTO_05714 and RHTO_00534 and RHTO_06068
   MetaNetX MNXR104627
   Note: Included by getModelFromHomology

8. V-ATPase, Golgi, EC 3.1.-.-, 3.6.3.14
   ATP [cytoplasm] + H+ [cytoplasm] + H2O [cytoplasm] → ADP [cytoplasm] + 2 H+ [Golgi] + phosphate [cytoplasm]
   Rhea 13065;24440; KEGG R00086; MetaNetX MNXR96131;MNXR102870;MNXR123954;MNXR126199;MNXR132719;MNXR132720
   Note: Modeling reaction required for intercellular transport, gene unknown

9. V-ATPase, vacuole, EC 3.1.-.-, 3.6.3.14
   ATP [cytoplasm] + H+ [cytoplasm] + H2O [cytoplasm] → ADP [cytoplasm] + 2 H+ [vacuole] + phosphate [cytoplasm]
   Rhea 13065;24440; KEGG R00086; MetaNetX MNXR96131;MNXR102870;MNXR123954;MNXR126199;MNXR132719;MNXR132720
   Note: Modeling reaction required for intercellular transport, gene unknown

10. NADH dehydrogenase (complex I), EC 1.6.5.3
   5 H+ [mitochondrion] + NADH [mitochondrion] + ubiquinone-6 [mitochondrion] → 4 H+ [cytoplasm] + NAD [mitochondrion] + ubiquinol-6 [mitochondrion]
   Genes: RHTO_00906 and RHTO_00668 and RHTO_07027
   MetaNetX MNXR101868;MNXR101869

11. ferrocytochrome-c:oxygen oxidoreductase, EC 1.9.3.1
   ferrocytochrome c [mitochondrion] + 1.266 H+ [mitochondrion] + 0.25 oxygen [mitochondrion] → ferricytochrome c [mitochondrion] + 0.633 H+ [cytoplasm] + 0.5 H2O [mitochondrion]
   Genes: (COX1 and COX2 and COX3 and RHTO_00755 and RHTO_05208 and RHTO_04577 and RHTO_01605 and RHTO_03666 and RHTO_01854 and RHTO_06415 and RHTO_06298 and RHTO_04910) or (COX1 and COX2 and COX3 and RHTO_00755 and RHTO_05208 and RHTO_04577 and RHTO_01605 and RHTO_03666 and RHTO_06415 and RHTO_06298 and RHTO_04910 and RHTO_01854) or (COX1 and COX2 and COX3 and RHTO_00755 and RHTO_04577 and RHTO_01605 and RHTO_03666 and RHTO_01854 and RHTO_05208 and RHTO_06415 and RHTO_06298 and RHTO_04910) or (COX1 and COX2 and COX3 and RHTO_00755 and RHTO_04577 and RHTO_01605 and RHTO_03666 and RHTO_05208 and RHTO_06415 and RHTO_06298 and RHTO_04910 and RHTO_01854)
   KEGG R00081; MetaNetX MNXR138955
   Note: Identified from homology, manual curation

12. ubiquinol:ferricytochrome c reductase, EC 1.10.2.2
   2 ferricytochrome c [mitochondrion] + 1.266 H+ [mitochondrion] + ubiquinol-6 [mitochondrion] → 2 ferrocytochrome c [mitochondrion] + 2.532 H+ [cytoplasm] + ubiquinone-6 [mitochondrion]
   Note: Modeling reaction required for intercellular transport, gene unknown

Genes: RHTO_01048, RHTO_00390, COX1, COX2, COX3, RHTO_00755, RHTO_05208, RHTO_04577, RHTO_01605, RHTO_03666, RHTO_01854, RHTO_06415, RHTO_06298, RHTO_04910, RHTO_04291, RHTO_00177, RHTO_00723, RHTO_05714, RHTO_00534, RHTO_06068, RHTO_00906, RHTO_00668, RHTO_07027

Subsystem: Oxidative phosphorylation